One subsystem of model_Tgondii_sampler (BioSystemsUM/merlinv4_paper), a genome-scale metabolic model of Toxoplasma gondii ME49: 87 reactions and 100 genes.

reaction | equation | compartment | EC | gene rule | PMID
ATP + Octanoic acid + Lipoyl-carrier protein E2 <=> [Lipoyl-carrier protein E2]-N6-octanoyl-L-lysine + AMP + Diphosphate | ATP + Octanoic acid + Lipoyl-carrier protein E2 ⇌ Diphosphate + AMP + [Lipoyl-carrier protein E2]-N6-octanoyl-L-lysine | inside | 6.3.1.20 | TGME49_271820 | -
Octanoyl-[acp] + Lipoyl-carrier protein E2 <=> [Lipoyl-carrier protein E2]-N6-octanoyl-L-lysine + Acyl-carrier protein | Lipoyl-carrier protein E2 + Octanoyl-[acp] ⇌ Acyl-carrier protein + [Lipoyl-carrier protein E2]-N6-octanoyl-L-lysine | inside | 2.3.1.181 | TGME49_315640 or TGME49_231440 | -
Octanoyl-[acp] + Glycine cleavage system H <=> [Glycine cleavage system H]-N6-octanoyl-L-lysine + Acyl-carrier protein | Glycine cleavage system H + Octanoyl-[acp] ⇌ Acyl-carrier protein + [Glycine cleavage system H]-N6-octanoyl-L-lysine | inside | 2.3.1.181 | TGME49_315640 or TGME49_231440 | -
Pimeloyl-[acyl-carrier protein] + L-Alanine <=> 8-Amino-7-oxononanoate + Acyl-carrier protein + CO2 | Pimeloyl-[acyl-carrier protein] + L-Alanine ⇌ Acyl-carrier protein + 8-Amino-7-oxononanoate + CO2 | inside | 2.3.1.47 | TGME49_290980 or TGME49_290970 | -
Glutaryl-[acp] methyl ester + Malonyl-[acyl-carrier protein] <=> 3-Ketopimeloyl-[acp] methyl ester + CO2 + Acyl-carrier protein | Malonyl-[acyl-carrier protein] + Glutaryl-[acp] methyl ester ⇌ 3-Ketopimeloyl-[acp] methyl ester + Acyl-carrier protein + CO2 | inside | 2.3.1.179, 2.3.1.41 | TGME49_293590 | -
Malonyl-[acp] methyl ester + Malonyl-[acyl-carrier protein] <=> 3-Ketoglutaryl-[acp] methyl ester + CO2 + Acyl-carrier protein | Malonyl-[acp] methyl ester + Malonyl-[acyl-carrier protein] ⇌ Acyl-carrier protein + 3-Ketoglutaryl-[acp] methyl ester + CO2 | inside | 2.3.1.179, 2.3.1.41 | TGME49_293590 | -
3-Ketoglutaryl-[acp] methyl ester + NADPH + H+ <=> 3-Hydroxyglutaryl-[acp] methyl ester + NADP+ | H+ + 3-Ketoglutaryl-[acp] methyl ester + NADPH ⇌ NADP+ + 3-Hydroxyglutaryl-[acp] methyl ester | inside | 1.1.1.100 | TGME49_217740 | -
3-Hydroxyglutaryl-[acp] methyl ester <=> Enoylglutaryl-[acp] methyl ester + H2O | 3-Hydroxyglutaryl-[acp] methyl ester ⇌ H2O + Enoylglutaryl-[acp] methyl ester | inside | 4.2.1.59 | TGME49_321570 | -
3-Ketopimeloyl-[acp] methyl ester + NADPH + H+ <=> 3-Hydroxypimeloyl-[acp] methyl ester + NADP+ | 3-Ketopimeloyl-[acp] methyl ester + H+ + NADPH ⇌ NADP+ + 3-Hydroxypimeloyl-[acp] methyl ester | inside | 1.1.1.100 | TGME49_217740 | -
3-Hydroxypimeloyl-[acp] methyl ester <=> Enoylpimeloyl-[acp] methyl ester + H2O | 3-Hydroxypimeloyl-[acp] methyl ester ⇌ H2O + Enoylpimeloyl-[acp] methyl ester | inside | 4.2.1.59 | TGME49_321570 | -
6-Carboxyhexanoyl-CoA + L-Alanine <=> 8-Amino-7-oxononanoate + CoA + CO2 | 6-Carboxyhexanoyl-CoA + L-Alanine ⇌ 8-Amino-7-oxononanoate + CO2 + CoA | inside | 2.3.1.47 | TGME49_290980 or TGME49_290970 | -
[Glycine cleavage system H]-N6-octanoyl-L-lysine + [Fe-S] cluster scaffold protein carrying a [4Fe-4S]2+ cluster + 2 S-Adenosyl-L-methionine + 2 Reduced [2Fe-2S] ferredoxin + 8 H+ <=> Dihydrolipoylprotein + [Fe-S] cluster scaffold protein + 2 Hydrogen sulfide + 4 Fe2+ + 2 L-Methionine + 2 5'-Deoxyadenosine + 2 Oxidized [2Fe-2S] ferredoxin | 2 Reduced [2Fe-2S] ferredoxin + 8 H+ + 2 S-Adenosyl-L-methionine + [Glycine cleavage system H]-N6-octanoyl-L-lysine + [Fe-S] cluster scaffold protein carrying a [4Fe-4S]2+ cluster ⇌ [Fe-S] cluster scaffold protein + 2 L-Methionine + 2 Hydrogen sulfide + Dihydrolipoylprotein + 4 Fe2+ + 2 Oxidized [2Fe-2S] ferredoxin + 2 5'-Deoxyadenosine | inside | 2.8.1.8 | LIPA [TGME49_226400] | -
Orthophosphate + Diphosphate + S-Adenosyl-L-methionine <=> ATP + L-Methionine + H2O | Diphosphate + S-Adenosyl-L-methionine + Orthophosphate ⇌ H2O + L-Methionine + ATP | inside | 2.5.1.6 | TGME49_240690 | -
[Lipoyl-carrier protein E2]-N6-octanoyl-L-lysine + [Fe-S] cluster scaffold protein carrying a [4Fe-4S]2+ cluster + 2 S-Adenosyl-L-methionine + 2 Reduced [2Fe-2S] ferredoxin + 8 H+ <=> Enzyme N6-(dihydrolipoyl)lysine + [Fe-S] cluster scaffold protein + 2 Hydrogen sulfide + 4 Fe2+ + 2 L-Methionine + 2 5'-Deoxyadenosine + 2 Oxidized [2Fe-2S] ferredoxin | 2 Reduced [2Fe-2S] ferredoxin + 8 H+ + 2 S-Adenosyl-L-methionine + [Lipoyl-carrier protein E2]-N6-octanoyl-L-lysine + [Fe-S] cluster scaffold protein carrying a [4Fe-4S]2+ cluster ⇌ [Fe-S] cluster scaffold protein + Enzyme N6-(dihydrolipoyl)lysine + 2 L-Methionine + 2 Hydrogen sulfide + 4 Fe2+ + 2 Oxidized [2Fe-2S] ferredoxin + 2 5'-Deoxyadenosine | inside | 2.8.1.8 | LIPA [TGME49_226400] | -
Protoporphyrin + Fe2+ <=> Heme + 2 H+ | Protoporphyrin + Fe2+ ⇌ Heme + 2 H+ | inside | 4.99.1.1 | TGME49_258650 | -
Heme + H2O + trans,trans-Farnesyl diphosphate <=> Heme O + Diphosphate | H2O + Heme + trans,trans-Farnesyl diphosphate ⇌ Diphosphate + Heme O | inside | 2.5.1.141 | TGME49_206310 | -
5,10-Methylenetetrahydrofolate + NADP+ <=> 5,10-Methenyltetrahydrofolate + NADPH | NADP+ + 5,10-Methylenetetrahydrofolate ⇌ 5,10-Methenyltetrahydrofolate + NADPH | inside | 1.5.1.5 | TGME49_257625 | -
Nicotinamide + H2O <=> Nicotinate + Ammonia | H2O + Nicotinamide ⇌ Nicotinate + Ammonia | inside | 3.5.1.19 | TGME49_281990 | -
Nicotinate D-ribonucleotide + Diphosphate + ADP + Orthophosphate <=> Nicotinate + 5-Phospho-alpha-D-ribose 1-diphosphate + ATP + H2O + H+ | Diphosphate + ADP + Orthophosphate + Nicotinate D-ribonucleotide ⇌ H2O + Nicotinate + H+ + ATP + 5-Phospho-alpha-D-ribose 1-diphosphate | inside | 6.3.4.21 | TGME49_208530 | -
Orotidine 5'-phosphate + Diphosphate <=> Orotate + 5-Phospho-alpha-D-ribose 1-diphosphate | Diphosphate + Orotidine 5'-phosphate ⇌ Orotate + 5-Phospho-alpha-D-ribose 1-diphosphate | inside | 2.4.2.10 | TGME49_259660 | -
L-Valine + 2-Oxoglutarate <=> 3-Methyl-2-oxobutanoic acid + L-Glutamate | 2-Oxoglutarate + L-Valine ⇌ L-Glutamate + 3-Methyl-2-oxobutanoic acid | inside | 2.6.1.42, 2.6.1.6 | TGME49_297850 | -
ATP + UTP + L-Glutamine + H2O <=> ADP + Orthophosphate + CTP + L-Glutamate | H2O + UTP + ATP + L-Glutamine ⇌ L-Glutamate + ADP + Orthophosphate + CTP | inside | 6.3.4.2 | TGME49_299210 | -
ATP + Dihydropteroate + L-Glutamate <=> ADP + Orthophosphate + Dihydrofolate | L-Glutamate + ATP + Dihydropteroate ⇌ ADP + Dihydrofolate + Orthophosphate | inside | 6.3.2.17, 6.3.2.12 | TGME49_271350 | -
O-Phospho-4-hydroxy-L-threonine + 2-Oxoglutarate <=> 2-Oxo-3-hydroxy-4-phosphobutanoate + L-Glutamate | O-Phospho-4-hydroxy-L-threonine + 2-Oxoglutarate ⇌ L-Glutamate + 2-Oxo-3-hydroxy-4-phosphobutanoate | inside | 2.6.1.52 | TGME49_218780 | -
ATP + L-Glutamate + L-Cysteine <=> ADP + Orthophosphate + gamma-L-Glutamyl-L-cysteine | L-Glutamate + ATP + L-Cysteine ⇌ ADP + gamma-L-Glutamyl-L-cysteine + Orthophosphate | inside | 6.3.2.2 | TGME49_221360 or TGME49_232590 | -
ATP + gamma-L-Glutamyl-L-cysteine + Glycine <=> ADP + Orthophosphate + Glutathione | Glycine + ATP + gamma-L-Glutamyl-L-cysteine ⇌ ADP + Orthophosphate + Glutathione | inside | 6.3.2.3 | TGME49_226800 | -
Chorismate + L-Glutamine <=> 4-Amino-4-deoxychorismate + L-Glutamate | Chorismate + L-Glutamine ⇌ L-Glutamate + 4-Amino-4-deoxychorismate | inside | 2.6.1.85 | TGME49_202920 or TGME49_319680 | -
tRNA(Glu) + L-Glutamate + ATP <=> L-Glutamyl-tRNA(Glu) + Diphosphate + AMP | L-Glutamate + ATP + tRNA(Glu) ⇌ Diphosphate + L-Glutamyl-tRNA(Glu) + AMP | inside | 6.1.1.17, 6.1.1.24 | TGME49_263870 or TGME49_241870 | -
THF-polyglutamate + (n-1) H2O <=> Tetrahydrofolate + (n-1) L-Glutamate | H2O + THF-polyglutamate ⇌ L-Glutamate + Tetrahydrofolate | inside | 3.4.19.9 | TGME49_243350 | -
ATP + Deamino-NAD+ + L-Glutamine + H2O <=> AMP + Diphosphate + NAD+ + L-Glutamate | H2O + ATP + Deamino-NAD+ + L-Glutamine ⇌ Diphosphate + L-Glutamate + AMP + NAD+ | inside | 6.3.5.1 | TGME49_269800 | -
D-Ribose 5-phosphate + D-Glyceraldehyde 3-phosphate + L-Glutamine <=> Pyridoxal phosphate + L-Glutamate + 3 H2O + Orthophosphate | D-Ribose 5-phosphate + D-Glyceraldehyde 3-phosphate + L-Glutamine ⇌ L-Glutamate + 3 H2O + Pyridoxal phosphate + Orthophosphate | inside | 4.3.3.6 | TGME49_281490 or TGME49_237140 | -
ATP + Pyridoxal <=> ADP + Pyridoxal phosphate | ATP + Pyridoxal ⇌ ADP + Pyridoxal phosphate | inside | 2.7.1.35 | TGME49_214300 or TGME49_297080 | -
5,10-Methylenetetrahydrofolate + 3-Methyl-2-oxobutanoic acid + H2O <=> Tetrahydrofolate + 2-Dehydropantoate | H2O + 3-Methyl-2-oxobutanoic acid + 5,10-Methylenetetrahydrofolate ⇌ 2-Dehydropantoate + Tetrahydrofolate | inside | 2.1.2.11 | TGME49_257050 | -
5,10-Methylenetetrahydrofolate + Glycine + H2O <=> Tetrahydrofolate + L-Serine | Glycine + H2O + 5,10-Methylenetetrahydrofolate ⇌ L-Serine + Tetrahydrofolate | inside | 2.1.2.1 | TGME49_234190 | -
ATP + CDP <=> ADP + CTP | ATP + CDP ⇌ ADP + CTP | inside | 2.7.4.6 | TGME49_307603 or TGME49_295350 or TGME49_230460 or TGME49_257740 or TGME49_202210 or TGME49_269035 | -
ATP + UTP + Ammonia <=> ADP + Orthophosphate + CTP | UTP + Ammonia + ATP ⇌ ADP + Orthophosphate + CTP | inside | 6.3.4.2 | TGME49_299210 | -
CTP + D-4'-Phosphopantothenate + L-Cysteine <=> CMP + Diphosphate + (R)-4'-Phosphopantothenoyl-L-cysteine | D-4'-Phosphopantothenate + L-Cysteine + CTP ⇌ Diphosphate + CMP + (R)-4'-Phosphopantothenoyl-L-cysteine | inside | 6.3.2.5 | TGME49_318600 | -
(R)-4'-Phosphopantothenoyl-L-cysteine <=> Pantetheine 4'-phosphate + CO2 | (R)-4'-Phosphopantothenoyl-L-cysteine ⇌ Pantetheine 4'-phosphate + CO2 | inside | 4.1.1.36 | TGME49_242880 | -
3-Aminopropanal + NAD+ + H2O <=> beta-Alanine + NADH + H+ | H2O + 3-Aminopropanal + NAD+ ⇌ H+ + beta-Alanine + NADH | inside | 1.2.1.19, 1.2.1.5, 1.2.1.3 | TGME49_264000 or TGME49_288450 | -
ATP + (R)-Pantoate + beta-Alanine <=> AMP + Diphosphate + Pantothenate | ATP + (R)-Pantoate + beta-Alanine ⇌ Diphosphate + AMP + Pantothenate | inside | 6.3.2.1 | TGME49_265870 | -
ATP + Pantothenate <=> ADP + D-4'-Phosphopantothenate | Pantothenate + ATP ⇌ ADP + D-4'-Phosphopantothenate | inside | 2.7.1.33 | TGME49_235478 | -
[Enzyme]-cysteine + L-Cysteine <=> [Enzyme]-S-sulfanylcysteine + L-Alanine | L-Cysteine + [Enzyme]-cysteine ⇌ L-Alanine + [Enzyme]-S-sulfanylcysteine | inside | 2.8.1.7 | TGME49_211090 or TGME49_216170 or TGME49_328400 or TGME49_300120 | -
Orotidine 5'-phosphate <=> UMP + CO2 | Orotidine 5'-phosphate ⇌ UMP + CO2 | inside | 4.1.1.23 | TGME49_259690 | -
ATP + UMP <=> ADP + UDP | ATP + UMP ⇌ ADP + UDP | inside | 2.7.4.4, 2.7.4.22, 2.7.4.14 | TGME49_257740 or TGME49_269035 | -
Succinyl-CoA + Glycine <=> 5-Aminolevulinate + CoA + CO2 | Glycine + Succinyl-CoA ⇌ 5-Aminolevulinate + CO2 + CoA | inside | 2.3.1.37 | TGME49_258690 | -
2 5-Aminolevulinate <=> Porphobilinogen + 2 H2O | 2 5-Aminolevulinate ⇌ 2 H2O + Porphobilinogen | inside | 4.2.1.24 | PBGS [TGME49_253900] | -
4 Porphobilinogen + H2O <=> Hydroxymethylbilane + 4 Ammonia | H2O + 4 Porphobilinogen ⇌ 4 Ammonia + Hydroxymethylbilane | inside | 2.5.1.61 | TGME49_271420 | -
Hydroxymethylbilane <=> Uroporphyrinogen III + H2O | Hydroxymethylbilane ⇌ Uroporphyrinogen III + H2O | inside | 4.2.1.75 | TGME49_264200 | -
Uroporphyrinogen III <=> Coproporphyrinogen III + 4 CO2 | Uroporphyrinogen III ⇌ 4 CO2 + Coproporphyrinogen III | inside | 4.1.1.37 | TGME49_289940 | -
Coproporphyrinogen III + Oxygen <=> Protoporphyrinogen IX + 2 CO2 + 2 H2O | Oxygen + Coproporphyrinogen III ⇌ 2 H2O + Protoporphyrinogen IX + 2 CO2 | inside | 1.3.3.3 | TGME49_223020 | -
Protoporphyrinogen IX + 3 Oxygen <=> Protoporphyrin + 3 Hydrogen peroxide | 3 Oxygen + Protoporphyrinogen IX ⇌ Protoporphyrin + 3 Hydrogen peroxide | inside | 1.3.3.4 | TGME49_272490 | -
2-Amino-3-oxo-4-phosphonooxybutyrate <=> 3-Amino-2-oxopropyl phosphate + CO2 | 2-Amino-3-oxo-4-phosphonooxybutyrate ⇌ 3-Amino-2-oxopropyl phosphate + CO2 | inside | 1.1.1.262 | - | -
all-trans-Polyprenyl diphosphate + 4-Hydroxybenzoate <=> 4-Hydroxy-3-polyprenylbenzoate + Diphosphate | 4-Hydroxybenzoate + all-trans-Polyprenyl diphosphate ⇌ Diphosphate + 4-Hydroxy-3-polyprenylbenzoate | inside | 2.5.1.39 | TGME49_259130 | -
ATP + Molybdopterin <=> Diphosphate + Adenylated molybdopterin | ATP + Molybdopterin ⇌ Diphosphate + Adenylated molybdopterin | inside | 2.7.7.75 | TGME49_293480 | -
ATP + NAD+ <=> ADP + NADP+ | ATP + NAD+ ⇌ ADP + NADP+ | inside | 2.7.1.23 | POLR3H [TGME49_292300] or TGME49_244700 | -
ATP + Riboflavin <=> ADP + FMN | Riboflavin + ATP ⇌ ADP + FMN | inside | 2.7.1.26 | TGME49_216740 | -
ATP + FMN <=> Diphosphate + FAD | ATP + FMN ⇌ Diphosphate + FAD | inside | 2.7.7.2 | TGME49_214280 | -
Carbamoyl phosphate + L-Aspartate <=> Orthophosphate + N-Carbamoyl-L-aspartate | L-Aspartate + Carbamoyl phosphate ⇌ N-Carbamoyl-L-aspartate + Orthophosphate | inside | 2.1.3.2 | TGME49_215260 | -
(S)-Dihydroorotate + H2O <=> N-Carbamoyl-L-aspartate | (S)-Dihydroorotate + H2O ⇌ N-Carbamoyl-L-aspartate | inside | 3.5.2.3 | TGME49_215260 or TGME49_293610 | -
S-Adenosyl-L-methionine + 3-Demethylubiquinol <=> S-Adenosyl-L-homocysteine + Ubiquinol | S-Adenosyl-L-methionine + 3-Demethylubiquinol ⇌ Ubiquinol + S-Adenosyl-L-homocysteine | inside | 2.1.1.64 | TGME49_266850 | -
S-Adenosyl-L-methionine + 2-Methoxy-6-all-trans-polyprenyl-1,4-benzoquinol <=> S-Adenosyl-L-homocysteine + 6-Methoxy-3-methyl-2-all-trans-polyprenyl-1,4-benzoquinol | 2-Methoxy-6-all-trans-polyprenyl-1,4-benzoquinol + S-Adenosyl-L-methionine ⇌ 6-Methoxy-3-methyl-2-all-trans-polyprenyl-1,4-benzoquinol + S-Adenosyl-L-homocysteine | inside | 2.1.1.201 | TGME49_295690 | -
2-Polyprenyl-6-hydroxyphenol + S-Adenosyl-L-methionine <=> 2-Polyprenyl-6-methoxyphenol + S-Adenosyl-L-homocysteine | 2-Polyprenyl-6-hydroxyphenol + S-Adenosyl-L-methionine ⇌ 2-Polyprenyl-6-methoxyphenol + S-Adenosyl-L-homocysteine | inside | 2.1.1.222 | TGME49_266850 | -
Thiamin monophosphate + H2O <=> Thiamine + Orthophosphate | H2O + Thiamin monophosphate ⇌ Thiamine + Orthophosphate | inside | 3.1.3.100, 3.1.3.1, 3.1.3.2 | TGME49_228160 or TGME49_265830 or GAP50 [TGME49_219320] or TGME49_297650 or IMC2A [TGME49_228170] | -
ATP + Thiamine <=> AMP + Thiamin diphosphate | ATP + Thiamine ⇌ AMP + Thiamin diphosphate | inside | 2.7.6.2 | TGME49_215250 | -
(2R)-3-Sulfolactate + NAD+ <=> 3-Sulfopyruvate + NADH + H+ | (2R)-3-Sulfolactate + NAD+ ⇌ H+ + NADH + 3-Sulfopyruvate | inside | 1.1.1.37, 1.1.1.337 | LDH1 [TGME49_232350] or TGME49_295000 or LDH2 [TGME49_291040] or MDH [TGME49_318430] | -
L-Gulono-1,4-lactone + Oxygen <=> Ascorbate + Hydrogen peroxide | Oxygen + L-Gulono-1,4-lactone ⇌ Ascorbate + Hydrogen peroxide | inside | 1.1.3.8 | TGME49_205740 | -
ATP + Nicotinate D-ribonucleotide <=> Diphosphate + Deamino-NAD+ | ATP + Nicotinate D-ribonucleotide ⇌ Diphosphate + Deamino-NAD+ | inside | 2.7.7.18, 2.7.7.1 | TGME49_305840 | -
ATP + Deamino-NAD+ + Ammonia <=> AMP + Diphosphate + NAD+ | Ammonia + ATP + Deamino-NAD+ ⇌ Diphosphate + AMP + NAD+ | inside | 6.3.1.5, 6.3.5.1 | TGME49_269800 | -
ATP + Pyruvate <=> ADP + Phosphoenolpyruvate | ATP + Pyruvate ⇌ Phosphoenolpyruvate + ADP | inside | 2.7.1.40 | PYKII [TGME49_299070] or PYKI [TGME49_256760] | -
D-Mannose 6-phosphate <=> D-Mannose 1-phosphate | D-Mannose 6-phosphate ⇌ D-Mannose 1-phosphate | inside | 5.4.2.8 | TGME49_239710 | -
GTP + D-Mannose 1-phosphate <=> Diphosphate + GDP-mannose | GTP + D-Mannose 1-phosphate ⇌ Diphosphate + GDP-mannose | inside | 2.7.7.13 | TGME49_257960 | -
Retinol + NAD+ <=> Retinal + NADH + H+ | NAD+ + Retinol ⇌ H+ + Retinal + NADH | inside | 1.1.1.105, 1.1.1.1 | TGME49_311780 | -
GTP + H2O <=> 7,8-Dihydroneopterin 3'-triphosphate + Formate | H2O + GTP ⇌ 7,8-Dihydroneopterin 3'-triphosphate + Formate | inside | 3.5.4.16 | TGME49_253780 | -
7,8-Dihydroneopterin 3'-triphosphate + 3 H2O <=> 7,8-Dihydroneopterin + 3 Orthophosphate | 3 H2O + 7,8-Dihydroneopterin 3'-triphosphate ⇌ 3 Orthophosphate + 7,8-Dihydroneopterin | inside | 3.1.3.1 | TGME49_265830 | -
7,8-Dihydroneopterin 3'-triphosphate <=> 6-Pyruvoyltetrahydropterin + Triphosphate | 7,8-Dihydroneopterin 3'-triphosphate ⇌ Triphosphate + 6-Pyruvoyltetrahydropterin | inside | 4.2.3.12 | TGME49_305800 | -
Tetrahydrobiopterin + 2 NADP+ <=> 6-Pyruvoyltetrahydropterin + 2 NADPH + 2 H+ | Tetrahydrobiopterin + 2 NADP+ ⇌ 2 H+ + 2 NADPH + 6-Pyruvoyltetrahydropterin | inside | 1.1.1.153 | TGME49_231920 | -
ATP + Pyridoxine <=> ADP + Pyridoxine phosphate | ATP + Pyridoxine ⇌ ADP + Pyridoxine phosphate | inside | 2.7.1.35 | TGME49_297080 or TGME49_214300 | -
6-Hydroxymethyl-7,8-dihydropterin diphosphate + 4-Aminobenzoate <=> Diphosphate + Dihydropteroate | 6-Hydroxymethyl-7,8-dihydropterin diphosphate + 4-Aminobenzoate ⇌ Diphosphate + Dihydropteroate | inside | 2.5.1.15 | TGME49_259550 | -
6-(Hydroxymethyl)-7,8-dihydropterin + 4-Aminobenzoate <=> Dihydropteroate + H2O | 6-(Hydroxymethyl)-7,8-dihydropterin + 4-Aminobenzoate ⇌ H2O + Dihydropteroate | inside | 2.5.1.15 | TGME49_259550 | -
ATP + UDP <=> ADP + UTP | ATP + UDP ⇌ UTP + ADP | inside | 2.7.4.6 | TGME49_269035 or TGME49_202210 or TGME49_295350 | -
UTP + D-Glucose 1-phosphate <=> Diphosphate + UDP-glucose | D-Glucose 1-phosphate + UTP ⇌ Diphosphate + UDP-glucose | inside | 2.7.7.64, 2.7.7.9 | TGME49_218200 | -
ATP + AMP <=> 2 ADP | AMP + ATP ⇌ 2 ADP | inside | 2.7.4.3 | TGME49_258640 or TGME49_224900 or TGME49_233400 or TGME49_288320 | -
GTP + IMP + L-Aspartate <=> GDP + Orthophosphate + N6-(1,2-Dicarboxyethyl)-AMP | L-Aspartate + GTP + IMP ⇌ N6-(1,2-Dicarboxyethyl)-AMP + GDP + Orthophosphate | inside | 6.3.4.4 | TGME49_279450 | -
N6-(1,2-Dicarboxyethyl)-AMP <=> Fumarate + AMP | N6-(1,2-Dicarboxyethyl)-AMP ⇌ AMP + Fumarate | inside | 4.3.2.2 | TGME49_263190 | -
L-Aspartate + Oxygen <=> Iminoaspartate + Hydrogen peroxide | L-Aspartate + Oxygen ⇌ Iminoaspartate + Hydrogen peroxide | inside | 1.4.3.16 | TGME49_294898 | -
2,3-Epoxymenaquinone + Dithiothreitol <=> Menaquinone + Oxidized dithiothreitol + H2O | Dithiothreitol + 2,3-Epoxymenaquinone ⇌ H2O + Menaquinone + Oxidized dithiothreitol | inside | 1.17.4.4 | TGME49_249760 or TGME49_203720 | -
Phylloquinone + Oxidized dithiothreitol + H2O <=> Vitamin K1 epoxide + Dithiothreitol | H2O + Phylloquinone + Oxidized dithiothreitol ⇌ Dithiothreitol + Vitamin K1 epoxide | inside | 1.17.4.4 | TGME49_249760 or TGME49_203720 | -

Genes: TGME49_218200, TGME49_217740, TGME49_271820, TGME49_299210, TGME49_271350, TGME49_257625, TGME49_214280, TGME49_281990, TGME49_257960, TGME49_297850, TGME49_321570, TGME49_264000, TGME49_288450, TGME49_211090, TGME49_216170, TGME49_328400, TGME49_300120, TGME49_307603, TGME49_295350, TGME49_230460, TGME49_257740, TGME49_202210, TGME49_269035, TGME49_259690, TGME49_218780, TGME49_258690, TGME49_289940, TGME49_221360, TGME49_232590, TGME49_265830, TGME49_242880, TGME49_202920, TGME49_319680, TGME49_259130, TGME49_235478, TGME49_263870, TGME49_241870, TGME49_215250, TGME49_315640, TGME49_231440, TGME49_293480, POLR3H, TGME49_244700, TGME49_259660, TGME49_216740, TGME49_257050, TGME49_215260, TGME49_214300, TGME49_297080, TGME49_266850, TGME49_269800, TGME49_290980, TGME49_290970, TGME49_228160, GAP50, TGME49_297650, IMC2A, TGME49_293590, TGME49_240690, TGME49_249760, TGME49_203720, TGME49_263190, TGME49_206310, TGME49_295690, TGME49_293610, LDH1, TGME49_295000, LDH2, MDH, TGME49_243350, TGME49_205740, TGME49_234190, LIPA, TGME49_305840, TGME49_265870, PBGS, PYKII, PYKI, TGME49_239710, TGME49_311780, TGME49_253780, TGME49_208530, TGME49_281490, TGME49_237140, TGME49_271420, TGME49_318600, TGME49_259550, TGME49_223020, TGME49_305800, TGME49_258640, TGME49_224900, TGME49_233400, TGME49_288320, TGME49_279450, TGME49_264200, TGME49_294898, TGME49_231920, TGME49_258650, TGME49_272490, TGME49_226800

Subsystem: Biosynthesis of cofactors